Pyruvate metabolism in an organism or community that the file does not name
Subsystem of ModelinRefCondition_sqdg161_c (bgoli/cbmpy-dev), a genome-scale metabolic model of an organism or community that the file does not name. It holds 5 reactions.
The model file names no subsystems; reactions are grouped by the subsystem or pathway that their identifiers have in BiGG, VMH, KEGG or MetaCyc, so a group may be only a fragment of its pathway.

- NAD+ + Reduced glutathione + D-Lactaldehyde ⇌ H+ + NADH + (R)-S-Lactoylglutathione in the cytosol. D-Lactaldehyde_NAD+ oxidoreductase (glutathione-formylating), no gene assigned.
- NAD+ + D-Lactate ⇌ H+ + NADH + Pyruvate in the cytosol. D-lactate dehydrogenase (EC 1.1.1.28), no gene assigned.
- ATP + Acetate ⇌ ADP + Acetyl phosphate in the cytosol. acetate kinase (EC 2.7.2.1, 2.7.2.15), no gene assigned.
- Acetyl-CoA + Phosphate ⇌ CoA + Acetyl phosphate in the cytosol. phosphotransacetylase (EC 2.3.1.8), no gene assigned.
- ATP + CoA + Acetate → Diphosphate + Acetyl-CoA + AMP in the cytosol. acetyl-CoA synthetase (EC 6.2.1.1), no gene assigned.